ppGpp biosynthesis in an organism or community that the file does not name
Subsystem of bin_010 (David-Lee86/min-com-choc), a genome-scale metabolic model of an organism or community that the file does not name. It holds 6 reactions and 3 genes.

1. ATP:nucleoside-diphosphate phosphatransferase
   ATP + GDP -> ADP + GTP  (cytosol)

2. ATP:GTP 3'-pyrophosphotransferase
   ATP + GTP -> pppGpp + AMP + H+  (cytosol)
   Genes: (bin_010_contig13_140774_142027_+) or (bin_010_contig13_139965_141092_+)

3. guanosine 3'-diphosphate 5'-triphosphate 3'-diphosphatase
   pppGpp + H2O -> GTP + diphosphate  (cytosol)

4. Guanosine 3'-diphosphate 5'-triphosphate 5'-phosphohydrolase
   H2O + pppGpp -> H+ + phosphate + ppGpp  (cytosol)
   Genes: bin_010_contig24_26388_27866_+

5. Guanosine-3',5'-bis(diphosphate) 3'-pyrophosphohydrolase
   ppGpp + H2O -> diphosphate + GDP  (cytosol)

6. GDP diphosphokinase
   ATP + GDP -> AMP + ppGpp + H+  (cytosol)
   Genes: (bin_010_contig13_140774_142027_+) or (bin_010_contig13_139965_141092_+)